One subsystem of SRR9275450.asm1 (Gibbons-Lab/2021_microbiome_course_data), a genome-scale metabolic model of an organism or community that the file does not name: 3 reactions and 2 genes.
The model file names no subsystems; reactions are grouped by the subsystem or pathway that their identifiers have in BiGG, VMH, KEGG or MetaCyc, so a group may be only a fragment of its pathway.

1. L-aspartate oxidase, EC 1.4.1.21
   L-Aspartate + Nicotinamide adenine dinucleotide -> 2 H+ + Iminoaspartate + Nicotinamide adenine dinucleotide - reduced  (cytosol)
   Genes: k141_59_11

2. L-aspartate oxidase, EC 1.4.1.21
   L-Aspartate + Nicotinamide adenine dinucleotide phosphate -> 2 H+ + Iminoaspartate + Nicotinamide adenine dinucleotide phosphate - reduced  (cytosol)
   Genes: k141_59_11

3. NAPRTase (rev), EC 2.4.2.11
   H+ + Nicotinate + 5-Phospho-alpha-D-ribose 1-diphosphate <-> Nicotinate D-ribonucleotide + Diphosphate  (cytosol)
   Genes: k141_69_142

Subsystem: Nicotinate and nicotinamide metabolism